PHAs Metabolism in an organism or community that the file does not name
Subsystem of SRR9274607.asm1 (Gibbons-Lab/2021_microbiome_course_data), a genome-scale metabolic model of an organism or community that the file does not name. It holds 95 reactions and 3 genes.
The model file names no subsystems; reactions are grouped by the subsystem or pathway that their identifiers have in BiGG, VMH, KEGG or MetaCyc, so a group may be only a fragment of its pathway.

1. 3 Hydroxyacyl ACPCoA Transacylase (3HAACOAT80)
   (R)-3-Hydroxyoctanoyl-[acyl-carrier protein] + CoA <=> Acyl carrier protein + (R)-Hydroxyoctanoyl-CoA  (cytosol)

2. 3 hydroxyacyl Coa dehydratase   3R  3 hydroxyoctanoyl CoA (RECOAH3)
   (R)-Hydroxyoctanoyl-CoA <=> H2O + Trans-Oct-2-enoyl-CoA  (cytosol)
   Genes: k141_2052_1

3. R hydroxy acyl CoA thioesterase  C80 (RHACOAE80)
   (R)-Hydroxyoctanoyl-CoA + H2O => 3 hydroxyoctanoic acid + CoA + H+  (cytosol)

4. R 3 Hydroxyacid Acyl CoA Synthetase  C80 (ACSPHAC80)
   3 hydroxyoctanoic acid + ATP + CoA => (R)-Hydroxyoctanoyl-CoA + AMP + Diphosphate  (cytosol)
   Genes: k141_2048_19

5. 3R  3 Hydroxyacyl CoANADP oxidoreductase (RHACOAR80), EC 1.1.1.36
   3-Oxooctanoyl-CoA + H+ + NADPH <=> (R)-Hydroxyoctanoyl-CoA + NADP+  (cytosol)
   Genes: k141_1861_95

6. R 3 Hydroxyacid Acyl CoA Synthetase  C40 (ACSPHAC40)
   ATP + (R)-3-Hydroxybutanoate + CoA => (R)-3-Hydroxybutyryl-CoA + AMP + Diphosphate  (cytosol)
   Genes: k141_2048_19

7. 3R  3 Hydroxyacyl CoANADP oxidoreductase (RHACOAR100), EC 1.1.1.36
   3-Oxodecanoyl-CoA + H+ + NADPH <=> (R)-Hydroxydecanoyl-CoA + NADP+  (cytosol)
   Genes: k141_1861_95

8. 3 hydroxyacyl Coa dehydratase   3R  3 hydroxydecanoyl CoA (RECOAH4)
   (R)-Hydroxydecanoyl-CoA <=> Trans-Dec-2-enoyl-CoA + H2O  (cytosol)
   Genes: k141_2052_1

9. R hydroxy acyl CoA thioesterase  C100 (RHACOAE100)
   (R)-Hydroxydecanoyl-CoA + H2O => 3 hydroxydecanoic acid + CoA + H+  (cytosol)

10. R 3 Hydroxyacid Acyl CoA Synthetase  C100 (ACSPHAC100)
   3 hydroxydecanoic acid + ATP + CoA => (R)-Hydroxydecanoyl-CoA + AMP + Diphosphate  (cytosol)
   Genes: k141_2048_19

11. 3R  3 Hydroxyacyl CoANADP oxidoreductase (RHACOAR101)
   3 oxo 4Z decenoyl CoA + H+ + NADPH <=> 3 Hydroxy 4Z decenoyl CoA + NADP+  (cytosol)
   Genes: k141_1861_95

12. 3 hydroxyacyl Coa dehydratase   R  3 hydroxy  4Z  decenyl CoA (RECOAH26)
   3 Hydroxy 4Z decenoyl CoA <=> 2 trans 4 cis decadienoyl CoA + H2O  (cytosol)
   Genes: k141_2052_1

13. R hydroxy phenyl acyl CoA thioesterase  C101 (RHACOAEP101)
   3 Hydroxy 4Z decenoyl CoA + H2O => 3 Hydroxy 4Z decenic acid + CoA + H+  (cytosol)

14. R 3 Hydroxyacid Acyl CoA Synthetase  C101 (ACSPHAC101)
   3 Hydroxy 4Z decenic acid + ATP + CoA => 3 Hydroxy 4Z decenoyl CoA + AMP + Diphosphate  (cytosol)
   Genes: k141_2048_19

15. R  Hydroxyacyl CoANADP oxidoreductase (RHACOAR120)
   3-Oxododecanoyl-CoA + H+ + NADPH <=> (R)-3-Hydroxydodecanoyl-CoA + NADP+  (cytosol)
   Genes: k141_1861_95

16. 3 hydroxyacyl Coa dehydratase   3R  3 hydroxydodecanoyl CoA (RECOAH5)
   (R)-3-Hydroxydodecanoyl-CoA <=> Trans-Dodec-2-enoyl-CoA + H2O  (cytosol)
   Genes: k141_2052_1

17. R hydroxy acyl CoA thioesterase  C120 (RHACOAE120)
   (R)-3-Hydroxydodecanoyl-CoA + H2O => 3 Hydroxydodecanoic acid + CoA + H+  (cytosol)

18. R 3 Hydroxyacid Acyl CoA Synthetase  C120 (ACSPHAC120)
   3 Hydroxydodecanoic acid + ATP + CoA => (R)-3-Hydroxydodecanoyl-CoA + AMP + Diphosphate  (cytosol)
   Genes: k141_2048_19

19. R  Hydroxyacyl CoANADP oxidoreductase (RHACOAR121d5)
   3 oxo 5Z dodedecenyl CoA + H+ + NADPH <=> (R)-Hydroxydodecanoyl-5-en-CoA + NADP+  (cytosol)
   Genes: k141_1861_95

20. 3 hydroxyacyl Coa dehydratase   3R  3 hydroxy  5Z  dodedecenyl CoA (RECOAH22)
   (R)-Hydroxydodecanoyl-5-en-CoA <=> Trans cis dodedeca 2 5 dienoyl CoA + H2O  (cytosol)
   Genes: k141_2052_1

21. R hydroxy acyl CoA thioesterase  C121 (RHACOAE121)
   (R)-Hydroxydodecanoyl-5-en-CoA + H2O => 3 Hydroxydodecanoic 5 en acid + CoA + H+  (cytosol)

22. R 3 Hydroxyacid Acyl CoA Synthetase  C121 (ACSPHAC121)
   3 Hydroxydodecanoic 5 en acid + ATP + CoA => (R)-Hydroxydodecanoyl-5-en-CoA + AMP + Diphosphate  (cytosol)
   Genes: k141_2048_19

23. R  Hydroxyacyl CoANADP oxidoreductase (RHACOAR121d6)
   3 oxo 6Z dodedecenyl CoA + H+ + NADPH <=> 3 hydroxy 6Z dodedecenyl CoA + NADP+  (cytosol)
   Genes: k141_1861_95

24. 3 hydroxyacyl Coa dehydratase   R  3 hydroxy  6Z  dodedecenyl CoA (RECOAH25)
   3 hydroxy 6Z dodedecenyl CoA <=> Trans cis dodedec 2 6 dienoyl CoA + H2O  (cytosol)
   Genes: k141_2052_1

25. R hydroxy acyl CoA thioesterase  C121d6 (RHACOAE121d6)
   3 hydroxy 6Z dodedecenyl CoA + H2O => 3 Hydroxydodecanoic 6 en acid + CoA + H+  (cytosol)

26. R 3 Hydroxyacid Acyl CoA Synthetase  C121d6 (ACSPHAC121d6)
   3 Hydroxydodecanoic 6 en acid + ATP + CoA => 3 hydroxy 6Z dodedecenyl CoA + AMP + Diphosphate  (cytosol)
   Genes: k141_2048_19

27. 3R  3 Hydroxyacyl CoANADP oxidoreductase (RHACOAR140), EC 1.1.1.36
   3-Oxotetradecanoyl-CoA + H+ + NADPH <=> (R)-3-hydroxytetradecanoyl-coa + NADP+  (cytosol)
   Genes: k141_1861_95

28. 3 hydroxyacyl Coa dehydratase   3R  3 hydroxytetradecanoyl CoA (RECOAH6)
   (R)-3-hydroxytetradecanoyl-coa <=> H2O + Trans-Tetradec-2-enoyl-CoA  (cytosol)
   Genes: k141_2052_1

29. R hydroxy acyl CoA thioesterase  C140 (RHACOAE140)
   (R)-3-hydroxytetradecanoyl-coa + H2O => 3 Hydroxytetradecanoic acid + CoA + H+  (cytosol)

30. R 3 Hydroxyacid Acyl CoA Synthetase  C140 (ACSPHAC140)
   3 Hydroxytetradecanoic acid + ATP + CoA => (R)-3-hydroxytetradecanoyl-coa + AMP + Diphosphate  (cytosol)
   Genes: k141_2048_19

31. R  Hydroxyacyl CoANADP oxidoreductase (RHACOAR141d5)
   3 oxo 5Z tetradecenyl CoA + H+ + NADPH <=> 3 hydroxy 5Z tetradecenyl CoA + NADP+  (cytosol)
   Genes: k141_1861_95

32. 3 hydroxyacyl Coa dehydratase   3R  3 hydroxy  5Z  tetradecenyl CoA (RECOAH23)
   3 hydroxy 5Z tetradecenyl CoA <=> H2O + Trans cis tetradeca 2 5 dienoyl CoA  (cytosol)
   Genes: k141_2052_1

33. R hydroxy acyl CoA thioesterase  C141 (RHACOAE141d5)
   3 hydroxy 5Z tetradecenyl CoA + H2O => 3 hydroxy 5Z tetradecenic acid + CoA + H+  (cytosol)

34. R 3 Hydroxyacid Acyl CoA Synthetase  C141 (ACSPHAC141d5)
   3 hydroxy 5Z tetradecenic acid + ATP + CoA => 3 hydroxy 5Z tetradecenyl CoA + AMP + Diphosphate  (cytosol)
   Genes: k141_2048_19

35. R  Hydroxyacyl CoANADP oxidoreductase (RHACOAR141d7)
   3 oxo 7Z tetradecenyl CoA + H+ + NADPH <=> (R)-3-hydroxy-cis-myristol-7-eoyl-CoA + NADP+  (cytosol)
   Genes: k141_1861_95

36. 3 hydroxyacyl Coa dehydratase   3R  3 hydroxy  7Z  tetradecenyl CoA (RECOAH21)
   (R)-3-hydroxy-cis-myristol-7-eoyl-CoA <=> H2O + Trans cis tetradeca 2 7 dienoyl CoA  (cytosol)
   Genes: k141_2052_1

37. R hydroxy acyl CoA thioesterase  C141 (RHACOAE141)
   (R)-3-hydroxy-cis-myristol-7-eoyl-CoA + H2O => 3 hydroxy cis myristol 7 en + CoA + H+  (cytosol)

38. R 3 Hydroxyacid Acyl CoA Synthetase  C141 (ACSPHAC141)
   3 hydroxy cis myristol 7 en + ATP + CoA => (R)-3-hydroxy-cis-myristol-7-eoyl-CoA + AMP + Diphosphate  (cytosol)
   Genes: k141_2048_19

39. R  Hydroxyacyl CoANADP oxidoreductase (RHACOAR142)
   3 oxo 5Z 8Z tetradec dienyl CoA + H+ + NADPH <=> 3 hydroxy 5Z 8Z tetradecedienyl CoA + NADP+  (cytosol)
   Genes: k141_1861_95

40. 3 hydroxyacyl Coa dehydratase   3R  3 hydroxy 5Z 8Z  tetradecedienyl CoA (RECOAH24)
   3 hydroxy 5Z 8Z tetradecedienyl CoA <=> H2O + Trans cis cis tetradec 2 5 8 trienoyl CoA  (cytosol)
   Genes: k141_2052_1

41. R hydroxy acyl CoA thioesterase  C142 (RHACOAE142)
   3 hydroxy 5Z 8Z tetradecedienyl CoA + H2O => 3 hydroxy 5Z 8Z tetradecedienic acid + CoA + H+  (cytosol)

42. R 3 Hydroxyacid Acyl CoA Synthetase  C142 (ACSPHAC142)
   3 hydroxy 5Z 8Z tetradecedienic acid + ATP + CoA => 3 hydroxy 5Z 8Z tetradecedienyl CoA + AMP + Diphosphate  (cytosol)
   Genes: k141_2048_19

43. 3R  3 Hydroxyacyl CoANADP oxidoreductase (RHACOAR60), EC 1.1.1.36
   3-Oxohexanoyl-CoA + H+ + NADPH <=> (R)-Hydroxyhexanoyl-CoA + NADP+  (cytosol)
   Genes: k141_1861_95

44. 3 hydroxyacyl Coa dehydratase   3R  3 hydroxyhexanoyl CoA (RECOAH2)
   (R)-Hydroxyhexanoyl-CoA <=> H2O + Trans-Hex-2-enoyl-CoA  (cytosol)
   Genes: k141_2052_1

45. R hydroxy acyl CoA thioesterase  C60 (RHACOAE60)
   (R)-Hydroxyhexanoyl-CoA + H2O => 3 hydroxyhexanoic acid + CoA + H+  (cytosol)

46. R 3 Hydroxyacid Acyl CoA Synthetase  C60 (ACSPHAC60)
   3 hydroxyhexanoic acid + ATP + CoA => (R)-Hydroxyhexanoyl-CoA + AMP + Diphosphate  (cytosol)
   Genes: k141_2048_19

47. 3R  3 Hydroxyacyl CoANADP oxidoreductase (RHACOAR70)
   3 oxoheptanoyl CoA + H+ + NADPH <=> 3 Hydroxyheptanoyl CoA + NADP+  (cytosol)
   Genes: k141_1861_95

48. 3 hydroxyacyl Coa dehydratase   3R  3 hydroxyheptanoyl CoA (RECOAH9)
   3 Hydroxyheptanoyl CoA <=> H2O + Hep 2 enoyl CoA  (cytosol)
   Genes: k141_2052_1

49. R hydroxy acyl CoA thioesterase  C70 (RHACOAE70)
   3 Hydroxyheptanoyl CoA + H2O => 3 hydroxyheptanoic acid + CoA + H+  (cytosol)

50. R 3 Hydroxyacid Acyl CoA Synthetase  C70 (ACSPHAC70)
   3 hydroxyheptanoic acid + ATP + CoA => 3 Hydroxyheptanoyl CoA + AMP + Diphosphate  (cytosol)
   Genes: k141_2048_19

51. 3R  3 Hydroxyacyl CoANADP oxidoreductase (RHACOAR90)
   3 Oxononanoyl CoA + H+ + NADPH <=> 3 Hydroxynonanoyl CoA + NADP+  (cytosol)
   Genes: k141_1861_95

52. 3 hydroxyacyl Coa dehydratase   3R  3 hydroxynonanoyl CoA (RECOAH10)
   3 Hydroxynonanoyl CoA <=> H2O + Nona 2 enoyl CoA  (cytosol)
   Genes: k141_2052_1

53. R hydroxy acyl CoA thioesterase  C90 (RHACOAE90)
   3 Hydroxynonanoyl CoA + H2O => 3 hydroxynonanoic acid + CoA + H+  (cytosol)

54. R 3 Hydroxyacid Acyl CoA Synthetase  C90 (ACSPHAC90)
   3 hydroxynonanoic acid + ATP + CoA => 3 Hydroxynonanoyl CoA + AMP + Diphosphate  (cytosol)
   Genes: k141_2048_19

55. R  Hydroxyacyl CoANADP oxidoreductase (RHACOARP100)
   3 Oxophenyldecanoyl CoA + H+ + NADPH <=> 3 Hydroxyphenyldecanoyl CoA + NADP+  (cytosol)
   Genes: k141_1861_95

56. 3 hydroxyacyl Coa dehydratase   3R  3 hydroxyphenyldecanoyl CoA (RECOAH11)
   3 Hydroxyphenyldecanoyl CoA <=> H2O + Phenyl deca 2 enoyl CoA  (cytosol)
   Genes: k141_2052_1

57. R hydroxy phenyl acyl CoA thioesterase  Phenyl C100 (RHACOAEP100)
   3 Hydroxyphenyldecanoyl CoA + H2O => 3 Hydroxy 10 phenyldecanoic acid + CoA + H+  (cytosol)

58. R 3 Hydroxyacid Acyl CoA Synthetase  Phenyl C100 (ACSPHACP100)
   3 Hydroxy 10 phenyldecanoic acid + ATP + CoA => 3 Hydroxyphenyldecanoyl CoA + AMP + Diphosphate  (cytosol)
   Genes: k141_2048_19

59. R  Hydroxyacyl CoANADP oxidoreductase (RHACOARP40)
   3 Oxophenylbutanoyl CoA + H+ + NADPH <=> 3 Hydroxyphenylbutanoyl CoA + NADP+  (cytosol)
   Genes: k141_1861_95

60. 3 hydroxyacyl Coa dehydratase   3R  3 hydroxyphenylbutanoyl CoA (RECOAH17)
   3 Hydroxyphenylbutanoyl CoA <=> H2O + 4 Phenyl but 2 enoyl CoA  (cytosol)
   Genes: k141_2052_1

61. R hydroxy phenyl acyl CoA thioesterase  Phenyl C40 (RHACOAEP40)
   3 Hydroxyphenylbutanoyl CoA + H2O => 3 Hydroxyphenylbutanoic acid + CoA + H+  (cytosol)

62. R 3 Hydroxyacid Acyl CoA Synthetase  Phenyl C40 (ACSPHACP40)
   3 Hydroxyphenylbutanoic acid + ATP + CoA => 3 Hydroxyphenylbutanoyl CoA + AMP + Diphosphate  (cytosol)
   Genes: k141_2048_19

63. R  Hydroxyacyl CoANADP oxidoreductase (RHACOARP50)
   3 Oxophenylpentanoyl CoA + H+ + NADPH <=> 3 Hydroxyphenylpentanoyl CoA + NADP+  (cytosol)
   Genes: k141_1861_95

64. 3 hydroxyacyl Coa dehydratase   3R  3 hydroxyphenylpentanoyl CoA (RECOAH16)
   3 Hydroxyphenylpentanoyl CoA <=> H2O + Phenyl pent 2 enoyl CoA  (cytosol)
   Genes: k141_2052_1

65. R hydroxy phenyl acyl CoA thioesterase  Phenyl C50 (RHACOAEP50)
   3 Hydroxyphenylpentanoyl CoA + H2O => 3 Hydroxy 5 phenylpentanoic acic + CoA + H+  (cytosol)

66. R 3 Hydroxyacid Acyl CoA Synthetase  Phenyl C50 (ACSPHACP50)
   3 Hydroxy 5 phenylpentanoic acic + ATP + CoA => 3 Hydroxyphenylpentanoyl CoA + AMP + Diphosphate  (cytosol)
   Genes: k141_2048_19

67. R  Hydroxyacyl CoANADP oxidoreductase (RHACOARP60)
   3 Oxophenylhexanoyl CoA + H+ + NADPH <=> 3 Hydroxyphenylhexanoyl CoA + NADP+  (cytosol)
   Genes: k141_1861_95

68. 3 hydroxyacyl Coa dehydratase   3R  3 hydroxyphenylhexanoyl CoA (RECOAH15)
   3 Hydroxyphenylhexanoyl CoA <=> H2O + Phenyl hexa 2 enoyl CoA  (cytosol)
   Genes: k141_2052_1

69. R hydroxy phenyl acyl CoA thioesterase  Phenyl C60 (RHACOAEP60)
   3 Hydroxyphenylhexanoyl CoA + H2O => 3 Hydroxy 6 phenylhexanoic acid + CoA + H+  (cytosol)

70. R 3 Hydroxyacid Acyl CoA Synthetase  Phenyl C60 (ACSPHACP60)
   3 Hydroxy 6 phenylhexanoic acid + ATP + CoA => 3 Hydroxyphenylhexanoyl CoA + AMP + Diphosphate  (cytosol)
   Genes: k141_2048_19

71. R  Hydroxyacyl CoANADP oxidoreductase (RHACOARP70)
   3 Oxophenylheptanoyl CoA + H+ + NADPH <=> 3 Hydroxyphenylheptanoyl CoA + NADP+  (cytosol)
   Genes: k141_1861_95

72. 3 hydroxyacyl Coa dehydratase   3R  3 hydroxyphenylheptanoyl CoA (RECOAH14)
   3 Hydroxyphenylheptanoyl CoA <=> H2O + Phenyl hepta 2 enoyl CoA  (cytosol)
   Genes: k141_2052_1

73. R hydroxy phenyl acyl CoA thioesterase  Phenyl C70 (RHACOAEP70)
   3 Hydroxyphenylheptanoyl CoA + H2O => 3 Hydroxy 7 phenylheptanoic acid + CoA + H+  (cytosol)

74. R 3 Hydroxyacid Acyl CoA Synthetase  Phenyl C70 (ACSPHACP70)
   3 Hydroxy 7 phenylheptanoic acid + ATP + CoA => 3 Hydroxyphenylheptanoyl CoA + AMP + Diphosphate  (cytosol)
   Genes: k141_2048_19

75. R  Hydroxyacyl CoANADP oxidoreductase (RHACOARP80)
   3 Oxophenyloctanoyl CoA + H+ + NADPH <=> 3 Hydroxyphenyloctanoyl CoA + NADP+  (cytosol)
   Genes: k141_1861_95

76. 3 hydroxyacyl Coa dehydratase   3R  3 hydroxyphenyloctanoyl CoA (RECOAH13)
   3 Hydroxyphenyloctanoyl CoA <=> H2O + Phenyl octa 2 enoyl CoA  (cytosol)
   Genes: k141_2052_1

77. R hydroxy phenyl acyl CoA thioesterase  Phenyl C80 (RHACOAEP80)
   3 Hydroxyphenyloctanoyl CoA + H2O => 3 Hydroxy 8 phenyloctanoic acid + CoA + H+  (cytosol)

78. R 3 Hydroxyacid Acyl CoA Synthetase  Phenyl C80 (ACSPHACP80)
   3 Hydroxy 8 phenyloctanoic acid + ATP + CoA => 3 Hydroxyphenyloctanoyl CoA + AMP + Diphosphate  (cytosol)
   Genes: k141_2048_19

79. R  Hydroxyacyl CoANADP oxidoreductase (RHACOARP90)
   3 Oxophenylnonanoyl CoA + H+ + NADPH <=> 3 Hydroxyphenylnonanoyl CoA + NADP+  (cytosol)
   Genes: k141_1861_95

80. 3 hydroxyacyl Coa dehydratase   3R  3 hydroxyphenylnonanoyl CoA (RECOAH12)
   3 Hydroxyphenylnonanoyl CoA <=> H2O + Phenyl nona 2 enoyl CoA  (cytosol)
   Genes: k141_2052_1

81. R hydroxy phenyl acyl CoA thioesterase  Phenyl C90 (RHACOAEP90)
   3 Hydroxyphenylnonanoyl CoA + H2O => 3 Hydroxy 9 phenylnonanoic acid + CoA + H+  (cytosol)

82. R 3 Hydroxyacid Acyl CoA Synthetase  Phenyl C90 (ACSPHACP90)
   3 Hydroxy 9 phenylnonanoic acid + ATP + CoA => 3 Hydroxyphenylnonanoyl CoA + AMP + Diphosphate  (cytosol)
   Genes: k141_2048_19

83. R  Hydroxyacyl CoANADP oxidoreductase (RHACOART60)
   3 Oxo 6 acetylthiohexanoyl CoA + H+ + NADPH <=> 3 Hydroxy 6 acetylthiohexanoyl CoA + NADP+  (cytosol)
   Genes: k141_1861_95

84. 3 hydroxyacyl Coa dehydratase   3R  3 hydroxy 6 acetylthiohexanoyl CoA (RECOAH19)
   3 Hydroxy 6 acetylthiohexanoyl CoA <=> 6 acetylthiohex 2 enoyl CoA + H2O  (cytosol)
   Genes: k141_2052_1

85. R hydroxy acetylthio acyl CoA thioesterase  Acetylthio C60 (RHACOAET60)
   3 Hydroxy 6 acetylthiohexanoyl CoA + H2O => 3 Hydroxy 6acetylthiohexanoic acid + CoA + H+  (cytosol)

86. R 3 Hydroxyacid Acyl CoA Synthetase  Acetylthio C60 (ACSPHACT60)
   3 Hydroxy 6acetylthiohexanoic acid + ATP + CoA => 3 Hydroxy 6 acetylthiohexanoyl CoA + AMP + Diphosphate  (cytosol)
   Genes: k141_2048_19

87. R 3 Hydroxyacid Acyl CoA Synthetase  C160 (ACSPHAC160)
   3 Hydroxyhexadecanoic acid + ATP + CoA => 3 Hydroxyhexadecanoyl CoA + AMP + Diphosphate  (cytosol)
   Genes: k141_2048_19

88. 3 hydroxyacyl Coa dehydratase   3R  3 hydroxyhexadecanoyl CoA (RECOAH7)
   3 Hydroxyhexadecanoyl CoA <=> H2O + Trans-Hexadec-2-enoyl-CoA  (cytosol)
   Genes: k141_2052_1

89. R hydroxy acyl CoA thioesterase  C160 (RHACOAE160)
   3 Hydroxyhexadecanoyl CoA + H2O => 3 Hydroxyhexadecanoic acid + CoA + H+  (cytosol)

90. R 3 Hydroxyacid Acyl CoA Synthetase  C50 (ACSPHAC50)
   3 Hydroxypentanoic acid + ATP + CoA => 3 Hydroxpypentoyl CoA + AMP + Diphosphate  (cytosol)
   Genes: k141_2048_19

91. 3 hydroxyacyl Coa dehydratase   3R  3 hydroxypentanoyl CoA (RECOAH8)
   3 Hydroxpypentoyl CoA <=> H2O + Pent-2-enoyl-CoA  (cytosol)
   Genes: k141_2052_1

92. R hydroxy acyl CoA thioesterase  C50 (RHACOAE50)
   3 Hydroxpypentoyl CoA + H2O => 3 Hydroxypentanoic acid + CoA + H+  (cytosol)

93. R 3 Hydroxyacid Acyl CoA Synthetase  Acetylthio C40 (ACSPHACT40)
   3 Hydroxy 4 acetylthiobutanoic acid + ATP + CoA => 3 Hydroxy 4 acetylthiobutanyl CoA + AMP + Diphosphate  (cytosol)
   Genes: k141_2048_19

94. 3 hydroxyacyl Coa dehydratase   3R  3 hydroxy 4 acetylthiobutanoyl CoA (RECOAH20)
   3 Hydroxy 4 acetylthiobutanyl CoA <=> 4 acetylthiobut 2 enoyl CoA + H2O  (cytosol)
   Genes: k141_2052_1

95. R hydroxy acetylthio acyl CoA thioesterase  Acetylthio C40 (RHACOAET40)
   3 Hydroxy 4 acetylthiobutanyl CoA + H2O => 3 Hydroxy 4 acetylthiobutanoic acid + CoA + H+  (cytosol)

Genes: k141_2048_19, k141_2052_1, k141_1861_95